Nucleotides and nucleic acids in an organism or community that the file does not name
Subsystem of NP_bin_55_pep (JianfengLiu1/Biohydrogen_GEMs_iMeta), a genome-scale metabolic model of an organism or community that the file does not name. It holds 4 reactions and 4 genes.
The model file names no subsystems; reactions are grouped by the subsystem or pathway that their identifiers have in BiGG, VMH, KEGG or MetaCyc, so a group may be only a fragment of its pathway.

1. 3  nucleotidase  3  AMP, EC 3.1.3.6
   3 AMP + H2O <-> Adenosine + Phosphate  (cytosol)
   Genes: NP_bin_55_GM001169

2. Deoxycytidine kinase, EC 2.7.1.145, 2.7.1.213, 2.7.1.74
   ATP + Deoxycytidine -> ADP + DCMP + H+  (cytosol)
   Genes: NP_bin_55_GM000119 or NP_bin_55_GM001123

3. Deoxyinosine kinase
   ATP + Deoxyinosine -> ADP + DIMP C10H12N4O7P + H+  (cytosol)
   Genes: NP_bin_55_GM000498

4. Phosphoribosylformylglycinamidine synthase, EC 6.3.5.3
   ATP + N2-Formyl-N1-(5-phospho-D-ribosyl)glycinamide + L-Glutamine + H2O -> ADP + 2-(Formamido)-N1-(5-phospho-D-ribosyl)acetamidine + L-Glutamate + 2 H+ + Phosphate  (cytosol)